# Degradation of aromatic compounds - Neisseria arctica
KEGG pathway naw01220
Organism: Neisseria arctica (Prokaryotes > Bacteria > Betaproteobacteria > Neisseria)
Derived from the reference map by orthology, which does not show that the pathway is active here.
Class: Pathway map

## Reactions
  Phenol => 4-Hydroxybenzoate. 4-Hydroxybenzoate <=> Phenol + CO2 (R01238, EC 4.1.1.61). Catalysed by flavin prenyltransferase: LVJ86_03565.
  4-Hydroxyphenylacetate => 3,4-Dihydroxyphenylacetate. 4-Hydroxyphenylacetate + Oxygen + NADH + H+ <=> 3,4-Dihydroxyphenylacetate + NAD+ + H2O (R02698, EC 1.14.14.9). Catalysed by flavin reductase (NADH): hpaC (LVJ86_01125).
  1-Hydroxymethylnaphthalene => 1-Naphthaldehyde. 1-Hydroxymethylnaphthalene + NAD+ <=> 1-Naphthaldehyde + NADH + H+ (R06917, EC 1.1.1.1). Catalysed by S-(hydroxymethyl)glutathione dehydrogenase / alcohol dehydrogenase: LVJ86_07880; alcohol dehydrogenase, propanol-preferring: adhP (LVJ86_04160).
  (2-Naphthyl)methanol => 2-Naphthaldehyde. (2-Naphthyl)methanol + NAD+ <=> 2-Naphthaldehyde + NADH + H+ (R06927, EC 1.1.1.1). Catalysed by S-(hydroxymethyl)glutathione dehydrogenase / alcohol dehydrogenase: LVJ86_07880; alcohol dehydrogenase, propanol-preferring: adhP.
